One subsystem of Core_model_1_0_0_alpha (Subasree514/Flux_Simulations), a genome-scale metabolic model of an organism or community that the file does not name: 6 reactions.

1. CDPDIGLYSYN-RXN:phosphatidate cytidylyltransferase, EC 2.7.7.41
   H+ + CTP + L-PHOSPHATIDATE => PPi + CDPDIACYLGLYCEROL  (mitochondrion)

2. PHOSPHAGLYPSYN-RXN:Phosphatidylglycerol phosphate synthase, EC 2.7.8.5
   CDPDIACYLGLYCEROL + GLYCEROL-3P => H+ + CMP + L-1-PHOSPHATIDYL-GLYCEROL-P  (mitochondrion)

3. PGPPHOSPHA-RXN:Phosphatidylglycerophosphate phosphatase, EC 3.1.3.27
   L-1-PHOSPHATIDYL-GLYCEROL-P + H2O => L-1-PHOSPHATIDYL-GLYCEROL + Pi  (mitochondrion)

4. CDPDIGLYSYN-RXN:phosphatidate cytidylyltransferase, EC 2.7.7.41
   H+ + L-PHOSPHATIDATE + CTP => PPi + CDPDIACYLGLYCEROL  (plastid)

5. PHOSPHAGLYPSYN-RXN:Phosphatidylglycerol phosphate synthase, EC 2.7.8.5
   GLYCEROL-3P + CDPDIACYLGLYCEROL => CMP + H+ + L-1-PHOSPHATIDYL-GLYCEROL-P  (plastid)

6. PGPPHOSPHA-RXN:Phosphatidylglycerophosphate phosphatase, EC 3.1.3.27
   H2O + L-1-PHOSPHATIDYL-GLYCEROL-P + H+ => L-1-PHOSPHATIDYL-GLYCEROL + Pi  (plastid)

Subsystem: Phosphatidylglycerolbiosynthesis